Monobactam biosynthesis - Methanosarcina sp. WWM596
KEGG pathway meq00261
Organism: Methanosarcina sp. WWM596 (Prokaryotes > Archaea > Methanobacteriota > Methanosarcina)
Projected from a reference pathway through KEGG orthologs, so not all of it need apply to this organism.
Class: Metabolism > Biosynthesis of other secondary metabolites

Monobactams are beta-lactam antibiotics containing a monocyclic beta-lactam nucleus, which is structurally different from penicillin and cephalosporin core structures with another fused ring. This diagram shows biosynthesis of nocardicin A, a naturally occurring monobactam, via the pentapeptide formed by condensation of L-4-hydroxyphenylglycine (L-pHPG), L-arginine and L-serine. Other naturally occurring monobactams are also shown but the biosynthetic pathway is not yet fully characterized. Sulfazecin and other 3-aminomonobactamic acid derivatives are derived from serine or threonine, and tabtoxinine-beta-lactam is a phytotoxin. Aztreonam, a synthetic monobactam originally isolated as SQ 26,180 from Chromobacterium violaceum, is the first clinically used monobactam.

Reactions:
- L-Aspartate => 4-Phospho-L-aspartate. ATP + L-Aspartate <=> ADP + 4-Phospho-L-aspartate (R00480, EC 2.7.2.4). Catalysed by aspartate kinase: MSWHS_3299.
- Pyruvate + L-Aspartate 4-semialdehyde => (2S,4S)-4-Hydroxy-2,3,4,5-tetrahydrodipicolinate. L-Aspartate 4-semialdehyde + Pyruvate <=> (2S,4S)-4-Hydroxy-2,3,4,5-tetrahydrodipicolinate + H2O (R10147, EC 4.3.3.7). Catalysed by 4-hydroxy-tetrahydrodipicolinate synthase: MSWHS_1936.
- (2S,4S)-4-Hydroxy-2,3,4,5-tetrahydrodipicolinate => 2,3,4,5-Tetrahydrodipicolinate. 2,3,4,5-Tetrahydrodipicolinate + NAD+ + H2O <=> (2S,4S)-4-Hydroxy-2,3,4,5-tetrahydrodipicolinate + NADH + H+ (R04198, EC 1.17.1.8). Catalysed by 4-hydroxy-tetrahydrodipicolinate reductase: MSWHS_1935.
- (2S,4S)-4-Hydroxy-2,3,4,5-tetrahydrodipicolinate => 2,3,4,5-Tetrahydrodipicolinate. 2,3,4,5-Tetrahydrodipicolinate + NADP+ + H2O <=> (2S,4S)-4-Hydroxy-2,3,4,5-tetrahydrodipicolinate + NADPH + H+ (R04199, EC 1.17.1.8). Catalysed by 4-hydroxy-tetrahydrodipicolinate reductase: MSWHS_1935.

Other genes on the map:
- MSWHS_0292: Aspartate-semialdehyde dehydrogenase [K00133; EC 1.2.1.11]
